Lysine degradation in Lactiplantibacillus plantarum
Subsystem of Lactobacillus plantarum 90sk (Tjmoutinho/Lactobacillus), a genome-scale metabolic model of Lactiplantibacillus plantarum. It holds 3 reactions and 2 genes.
The model file names no subsystems; reactions are grouped by the subsystem or pathway that their identifiers have in BiGG, VMH, KEGG or MetaCyc, so a group may be only a fragment of its pathway.

- L-3-Aminobutyryl-CoA <=> NH3 + H+ + Crotonyl-CoA in the cytosol. L-3-Aminobutyryl-CoA ammonia-lyase (EC 4.3.1.14), encoded by 1590__SBML_DOTKSBML_DOT__peg_._2031.
- 2-Oxo-6-aminocaproate => H2O + H+ + delta1-Piperideine-2-carboxylate in the cytosol. 6-Amino-2-oxohexanoate cyclation, no gene assigned.
- H2O + NADP + Lysopine <=> NADPH + Pyruvate + L-Lysine + H+ in the cytosol. N2-(D-1-carboxylethyl)-L-lysine:NADP+ oxidoreductase (L-lysine-forming) (EC 1.5.1.16), encoded by 1590__SBML_DOTKSBML_DOT__peg_._3092.